A KEGG organism pathway
Organism: Flavobacterium psychrophilum V4-24 (Prokaryotes > Bacteria > Bacteroidota > Flavobacterium)
Derived from the reference map by orthology, which does not show that the pathway is active here.
Only part of this genome's gene assignments is listed here.

Reaction sequence 1 (genes listed for only part of it)
1. Sulfur-carrier protein => Adenylyl-[sulfur-carrier protein]. Reaction R07459.
2. Adenylyl-[sulfur-carrier protein] => Thiocarboxy-[sulfur-carrier protein]. Reaction R07461.
3. New starting compound: L-Tyrosine => Iminoglycine. L-Tyrosine + S-Adenosyl-L-methionine + Reduced acceptor <=> Iminoglycine + 4-Cresol + 5'-Deoxyadenosine + L-Methionine + Acceptor (R10246, EC 4.1.99.19). Catalysed by 2-iminoacetate synthase: thiH (IA04_02075).
4. 1-Deoxy-D-xylulose 5-phosphate + Iminoglycine + Thiocarboxy-[sulfur-carrier protein] => 2-[(2R,5Z)-2-Carboxy-4-methylthiazol-5(2H)-ylidene]ethyl phosphate. 1-Deoxy-D-xylulose 5-phosphate + Iminoglycine + Thiocarboxy-[sulfur-carrier protein] <=> 2-[(2R,5Z)-2-Carboxy-4-methylthiazol-5(2H)-ylidene]ethyl phosphate + Sulfur-carrier protein + 2 H2O (R10247, EC 2.8.1.10). Catalysed by thiazole synthase: IA04_02070.
5. 2-[(2R,5Z)-2-Carboxy-4-methylthiazol-5(2H)-ylidene]ethyl phosphate => 2-(2-Carboxy-4-methylthiazol-5-yl)ethyl phosphate. Reaction R09977.
6. New starting compound: Aminoimidazole ribotide => 4-Amino-2-methyl-5-(phosphooxymethyl)pyrimidine. Aminoimidazole ribotide + S-Adenosyl-L-methionine <=> 4-Amino-2-methyl-5-(phosphooxymethyl)pyrimidine + 5'-Deoxyadenosine + L-Methionine + Formate + CO (R03472, EC 4.1.99.17). Catalysed by phosphomethylpyrimidine synthase: IA04_02050.
7. 4-Amino-2-methyl-5-(phosphooxymethyl)pyrimidine => 4-Amino-5-hydroxymethyl-2-methylpyrimidine diphosphate. ATP + 4-Amino-2-methyl-5-(phosphooxymethyl)pyrimidine <=> ADP + 4-Amino-5-hydroxymethyl-2-methylpyrimidine diphosphate (R04509, EC 2.7.4.7). Catalysed by hydroxymethylpyrimidine/phosphomethylpyrimidine kinase: IA04_02060.
8. 4-Amino-5-hydroxymethyl-2-methylpyrimidine diphosphate + 2-(2-Carboxy-4-methylthiazol-5-yl)ethyl phosphate => Thiamin monophosphate. 4-Amino-5-hydroxymethyl-2-methylpyrimidine diphosphate + 2-(2-Carboxy-4-methylthiazol-5-yl)ethyl phosphate <=> Thiamin monophosphate + Diphosphate + CO2 (R10712, EC 2.5.1.3). Catalysed by thiamine-phosphate pyrophosphorylase: IA04_02055, IA04_02065.
9. Thiamin monophosphate => Thiamin diphosphate. ATP + Thiamin monophosphate <=> ADP + Thiamin diphosphate (R00617, EC 2.7.4.16). Catalysed by thiamine-monophosphate kinase: IA04_11410.

Reaction sequence 2 (genes listed for only part of it)
1. 5-(2-Hydroxyethyl)-4-methylthiazole => 4-Methyl-5-(2-phosphooxyethyl)thiazole. Reaction R04448.
2. New starting compound: 4-Amino-5-hydroxymethyl-2-methylpyrimidine => 4-Amino-2-methyl-5-(phosphooxymethyl)pyrimidine. ATP + 4-Amino-5-hydroxymethyl-2-methylpyrimidine <=> ADP + 4-Amino-2-methyl-5-(phosphooxymethyl)pyrimidine (R03471, EC 2.7.1.49). Catalysed by hydroxymethylpyrimidine/phosphomethylpyrimidine kinase: IA04_02060.
3. 4-Amino-2-methyl-5-(phosphooxymethyl)pyrimidine => 4-Amino-5-hydroxymethyl-2-methylpyrimidine diphosphate. Reaction R04509 (IA04_02060), as in step 7 of reaction sequence 1.
4. 4-Amino-5-hydroxymethyl-2-methylpyrimidine diphosphate + 4-Methyl-5-(2-phosphooxyethyl)thiazole => Thiamin monophosphate. 4-Amino-5-hydroxymethyl-2-methylpyrimidine diphosphate + 4-Methyl-5-(2-phosphooxyethyl)thiazole <=> Diphosphate + Thiamin monophosphate (R03223, EC 2.5.1.3). Catalysed by thiamine-phosphate pyrophosphorylase: IA04_02055, IA04_02065.

Further reactions
Glycine => Iminoglycine. Glycine + Oxygen <=> Iminoglycine + Hydrogen peroxide (R07463, EC 1.4.3.19). Catalysed by glycine oxidase: IA04_09605.
Thiamin monophosphate => Thiamine. Thiamin monophosphate + H2O <=> Thiamine + Orthophosphate (R02135, EC 3.1.3.100). Catalysed by ribosome biogenesis GTPase / thiamine phosphate phosphatase: IA04_01135.
Thiamine => Thiamin diphosphate. ATP + Thiamine <=> AMP + Thiamin diphosphate (R00619, EC 2.7.6.2). Catalysed by thiamine pyrophosphokinase: IA04_08510.
Thiamin diphosphate => Thiamin monophosphate. Thiamin diphosphate + H2O <=> Thiamin monophosphate + Orthophosphate (R00615, EC 3.6.1.-). Catalysed by ribosome biogenesis GTPase / thiamine phosphate phosphatase: IA04_01135.
Thiamin diphosphate => Thiamin triphosphate. Thiamin diphosphate + ADP <=> Thiamin triphosphate + AMP (R11319, EC 2.7.4.3). Catalysed by adenylate kinase: IA04_06445.
D-Glyceraldehyde 3-phosphate + Pyruvate => 1-Deoxy-D-xylulose 5-phosphate. Pyruvate + D-Glyceraldehyde 3-phosphate <=> 1-Deoxy-D-xylulose 5-phosphate + CO2 (R05636, EC 2.2.1.7). Catalysed by 1-deoxy-D-xylulose-5-phosphate synthase: IA04_01255.
[Enzyme]-cysteine + L-Cysteine => [Enzyme]-S-sulfanylcysteine. [Enzyme]-cysteine + L-Cysteine <=> [Enzyme]-S-sulfanylcysteine + L-Alanine (R07460, EC 2.8.1.7). Catalysed by cysteine desulfurase: IA04_03460.

Name of this pathway: Thiamine metabolism - Flavobacterium psychrophilum V4-24
KEGG pathway fpw00730
Class: Metabolism > Metabolism of cofactors and vitamins
